Path2Models BMID000000140965: Stilbenoid, diarylheptanoid and gingerol biosynthesis
Organism: Verrucosispora maris (strain AB-18-032)
2 reactions and 2 genes.
The model assigns no subsystems; reactions are grouped by the KEGG pathway of their KEGG reaction, so a group may be only a fragment of its pathway. Arrows are two-way because the pipeline did not curate directions.

1. R04257 (MNXR59619_i), EC 1.14.-.-
   piceatannol <=> trans-resveratrol  (intracellular)
   Genes: VAB18032_15055
   KEGG R04257

2. S-Adenosyl-L-methionine:caffeoyl-CoA 3-O-methyltransferase (MNXR7659_i), EC 2.1.1.104
   H(+) + S-adenosyl-L-homocysteine + feruloyl-CoA <=> S-adenosyl-L-methionine + caffeoyl-CoA  (intracellular)
   Genes: MetaCyc_GI1P_880_MONOMER
   KEGG R01942

Genes: VAB18032_15055, MetaCyc_GI1P_880_MONOMER